Glycolysis / Gluconeogenesis in an organism or community that the file does not name
Subsystem of SRR9220484.asm1 (Gibbons-Lab/2021_microbiome_course_data), a genome-scale metabolic model of an organism or community that the file does not name. It holds 32 reactions and 60 genes.
The model file names no subsystems; reactions are grouped by the subsystem or pathway that their identifiers have in BiGG, VMH, KEGG or MetaCyc, so a group may be only a fragment of its pathway.

1. 6-phospho-beta-glucosidase (6PHBG), EC 3.2.1.86
   H2O + Salicin 6-phosphate <=> 2-(Hydroxymethyl)phenol + D-Glucose 6-phosphate  (cytosol)
   Genes: k141_53_65

2. Glucose-6-phosphate phosphatase (G6PP), EC 3.1.3.58, 3.1.3.9
   D-Glucose 6-phosphate + H2O => D-Glucose + Phosphate  (cytosol)
   Genes: k141_104_41 or k141_74_155 or k141_88_59

3. GalMr_2
   Alpha D-glucose <=> D-Glucose  (cytosol)

4. Hexokinase (D-glucose:ATP) (HEX1), EC 2.7.1.1, 2.7.1.2
   ATP + D-Glucose => ADP + D-Glucose 6-phosphate + H+  (cytosol)
   Genes: k141_104_122 or k141_137_69 or k141_7_48

5. Glucose-6-phosphate isomerase (PGI), EC 5.3.1.9
   D-Glucose 6-phosphate <=> D-Fructose 6-phosphate  (cytosol)
   Genes: k141_113_114

6. Fructose 6-phosphate aldolase (F6PA), EC 4.1.2
   D-Fructose 6-phosphate <=> Dihydroxyacetone + Glyceraldehyde 3-phosphate  (cytosol)
   Genes: k141_14_16 or k141_74_152

7. Fructose-bisphosphate aldolase (FBA), EC 4.1.2.13
   D-Fructose 1,6-bisphosphate <=> Dihydroxyacetone phosphate + Glyceraldehyde 3-phosphate  (cytosol)
   Genes: k141_128_31 or k141_128_32 or k141_147_127 or k141_53_86 or k141_7_121

8. Triose-phosphate isomerase (TPI), EC 5.3.1.1
   Dihydroxyacetone phosphate <=> Glyceraldehyde 3-phosphate  (cytosol)
   Genes: k141_115_71 or k141_53_87

9. Glyceraldehyde-3-phosphate dehydrogenase (GAPD), EC 1.2.1.12, 1.2.1.59
   Glyceraldehyde 3-phosphate + Nicotinamide adenine dinucleotide + Phosphate <=> 3-Phospho-D-glyceroyl phosphate + H+ + Nicotinamide adenine dinucleotide - reduced  (cytosol)
   Genes: k141_147_121 or k141_155_11 or k141_53_88

10. Glyceraldehyde-3-phosphate dehydrogenase (NAD(P)+) (phosphorylating) (GAPDi_nadp), EC 1.2.1.13, 1.2.1.59
   3-Phospho-D-glyceroyl phosphate + H+ + Nicotinamide adenine dinucleotide phosphate - reduced => Glyceraldehyde 3-phosphate + Nicotinamide adenine dinucleotide phosphate + Phosphate  (cytosol)
   Genes: k141_155_11 or k141_53_88

11. GD3P2
   Glyceraldehyde 3-phosphate + H2O + Nicotinamide adenine dinucleotide phosphate => 3-Phospho-D-glycerate + 2 H+ + Nicotinamide adenine dinucleotide phosphate - reduced  (cytosol)
   Genes: k141_104_172

12. Phosphoglycerate kinase (PGK), EC 2.7.2.3
   3-Phospho-D-glycerate + ATP <=> 3-Phospho-D-glyceroyl phosphate + ADP  (cytosol)
   Genes: k141_53_87

13. Phosphoglycerate mutase (PGM), EC 5.4.2.1, 5.4.2.11, 5.4.2.12
   D-Glycerate 2-phosphate <=> 3-Phospho-D-glycerate  (cytosol)
   Genes: k141_35_142 or k141_64_59 or k141_74_226

14. Glucose 6 phosphate isomerase (G6PI3), EC 5.3.1.9
   Beta D glucose 6 phosphate <=> D-Fructose 6-phosphate  (cytosol)
   Genes: k141_113_114

15. Phosphofructokinase (PFK), EC 2.7.1.11
   ATP + D-Fructose 6-phosphate => ADP + D-Fructose 1,6-bisphosphate + H+  (cytosol)
   Genes: k141_115_68 or k141_147_176 or (k141_115_68 and k141_147_176)

16. Fructose-bisphosphatase (FBP), EC 3.1.3.11
   D-Fructose 1,6-bisphosphate + H2O => D-Fructose 6-phosphate + Phosphate  (cytosol)
   Genes: k141_104_257 or k141_115_77 or k141_53_91 or k141_72_78 or k141_72_94 or k141_75_40

17. Glucose-6-phosphateisomerase,glycosome (PGI1c)
   Alpha-D-glucose 6 phosphate <=> D-Fructose 6-phosphate  (cytosol)
   Genes: k141_113_114

18. Alcohol dehydrogenase (ethanol, NADP) (ALCD2y), EC 1.1.1.1, 1.1.1.184, 1.1.1.2, 1.1.1.21, 1.1.1.71
   Ethanol + Nicotinamide adenine dinucleotide phosphate <=> Acetaldehyde + H+ + Nicotinamide adenine dinucleotide phosphate - reduced  (cytosol)
   Genes: k141_142_4 or k141_18_3 or k141_70_77 or k141_7_246

19. Enolase (ENO), EC 4.2.1.11
   D-Glycerate 2-phosphate <=> H2O + Phosphoenolpyruvate  (cytosol)
   Genes: k141_30_123

20. Pyruvate kinase (PYK), EC 2.7.1.40
   ADP + H+ + Phosphoenolpyruvate => ATP + Pyruvate  (cytosol)
   Genes: k141_137_45 or k141_147_43 or k141_47_40

21. L-lactate dehydrogenase (LDH_L), EC 1.1.1.27
   L-Lactate + Nicotinamide adenine dinucleotide <=> H+ + Nicotinamide adenine dinucleotide - reduced + Pyruvate  (cytosol)
   Genes: k141_64_66 or k141_7_34

22. Pyruvate dehydrogenase (PDH), EC 1.2.1.51, 1.2.4.1, 1.8.1.4, 2.3.1.12
   Coenzyme A + Nicotinamide adenine dinucleotide + Pyruvate => Acetyl-CoA + CO2 + Nicotinamide adenine dinucleotide - reduced  (cytosol)
   Genes: k141_14_31 or k141_35_25 or (k141_163_22 and k141_35_27) or (k141_35_25 and k141_35_26) or (k141_35_26 and k141_70_53) or (k141_163_22 and k141_35_27 and k141_70_53) or (k141_35_25 and k141_35_26 and k141_35_27)

23. Pyruvate-ferredoxin oxidoreductase (POR_syn), EC 1.2.7.1, 1.2.7.11
   Coenzyme A + 2 Oxidized ferredoxin + Pyruvate => Acetyl-CoA + CO2 + 2 Reduced ferredoxin + H+  (cytosol)
   Genes: k141_48_10

24. Phosphoenolpyruvate synthase (PPS), EC 2.7.9.2
   ATP + H2O + Pyruvate => AMP + 2 H+ + Phosphoenolpyruvate + Phosphate  (cytosol)
   Genes: k141_47_13

25. Glucose-1-phosphatase (G1PP), EC 3.1.3.10
   D-Glucose 1-phosphate + H2O => D-Glucose + Phosphate  (cytosol)
   Genes: k141_104_41 or k141_115_32 or k141_75_40

26. Glucose-1-phosphatase (G1PPpp), EC 3.1.3.10
   D-Glucose 1-phosphate + H2O => D-Glucose + Phosphate  (periplasm)
   Genes: k141_144_10 or k141_28_43

27. Glycine-cleavage complex (GCCc), EC 1.8.1.4
   Dihydrolipolprotein H2S2X + Nicotinamide adenine dinucleotide => H+ + Lipoylprotein S2X + Nicotinamide adenine dinucleotide - reduced  (cytosol)
   Genes: k141_35_25 or k141_70_53 or (k141_14_31 and k141_35_25) or (k141_35_25 and k141_53_66 and k141_53_67)

28. Glucose-1-phosphate adenylyltransferase (GLGC), EC 2.7.7.27
   ATP + D-Glucose 1-phosphate + H+ => ADPglucose + Diphosphate  (cytosol)
   Genes: k141_162_38 or k141_56_93

29. Glucokinase/hexokinase (glc-A) (GLUKA_1)
   ATP + Alpha D-glucose => ADP + Alpha-D-glucose 6 phosphate + H+  (cytosol)
   Genes: k141_137_69

30. Phosphoenolpyruvate carboxykinase (GTP) (PEPCK_re), EC 4.1.1.32
   GTP + Oxaloacetate => CO2 + GDP + Phosphoenolpyruvate  (cytosol)
   Genes: k141_56_60

31. 1,4-alpha-glucan branching enzyme (glycogen -> bglycogen) (GLBRAN2), EC 2.4.1.18
   Glycogen C6H10O5 => Branching glycogen  (cytosol)
   Genes: k141_56_95

32. Glycogen debranching enzyme (bglycogen -> glycogen) (GLDBRAN2), EC 2.4.1.18
   Branching glycogen => Glycogen C6H10O5  (cytosol)
   Genes: k141_56_94

Genes: k141_53_65, k141_142_4, k141_18_3, k141_70_77, k141_7_246, k141_30_123, k141_14_16, k141_74_152, k141_128_31, k141_128_32, k141_147_127, k141_53_86, k141_7_121, k141_104_257, k141_115_77, k141_53_91, k141_72_78, k141_72_94, k141_75_40, k141_104_41, k141_115_32, k141_144_10, k141_28_43, k141_113_114, k141_74_155, k141_88_59, k141_147_121, k141_155_11, k141_53_88, k141_35_25, k141_70_53, k141_14_31, k141_53_66, k141_53_67, k141_104_172, k141_56_95, k141_56_94, k141_162_38, k141_56_93, k141_137_69, k141_104_122, k141_7_48, k141_64_66, k141_7_34, k141_163_22, k141_35_27, k141_35_26, k141_56_60, k141_115_68, k141_147_176, k141_53_87, k141_35_142, k141_64_59, k141_74_226, k141_48_10, k141_47_13, k141_137_45, k141_147_43, k141_47_40, k141_115_71